One subsystem of Lactobacillus acetotolerans strain UBA5511 (Tjmoutinho/Lactobacillus), a genome-scale metabolic model of Lactobacillus acetotolerans: 5 reactions and 5 genes.
The model file names no subsystems; reactions are grouped by the subsystem or pathway that their identifiers have in BiGG, VMH, KEGG or MetaCyc, so a group may be only a fragment of its pathway.

1. Methylthioadenosine methylthioribohydrolase, EC 3.2.2.16, 3.2.2.9
   H2O + 5-Methylthioadenosine <=> Adenine + 5-Methylthio-D-ribose  (cytosol)
   Genes: 1600_._23_._peg_._214 and 1600_._23_._peg_._214

2. S-Adenosyl-L-homocysteine homocysteinylribohydrolase, EC 3.2.2.9
   H2O + S-Adenosyl-homocysteine <=> Adenine + S-Ribosylhomocysteine  (cytosol)
   Genes: 1600_._23_._peg_._214 and 1600_._23_._peg_._214

3. ATP:S5-methyl-5-thio-D-ribose 1-phosphotransferase, EC 2.7.1.100
   ATP + 5-Methylthio-D-ribose <=> ADP + H+ + methylthioribose-1-phosphate  (cytosol)
   Genes: 1600_._23_._peg_._334

4. ATP:L-methionine S-adenosyltransferase, EC 2.5.1.6
   H2O + ATP + L-Methionine => Phosphate + PPi + S-Adenosyl-L-methionine + H+  (cytosol)
   Genes: 1600_._23_._peg_._855

5. 3-Mercaptolactate:NAD+ oxidoreductase, EC 1.1.1.27
   NAD + 3-Mercaptolactate <=> NADH + H+ + Mercaptopyruvate  (cytosol)
   Genes: 1600_._23_._peg_._1047 or 1600_._23_._peg_._729

Subsystem: Cysteine and methionine metabolism